One subsystem of AGORA2 Acinetobacter baumannii WM99c, a genome-scale metabolic model of Acinetobacter baumannii WM99c, version 2.01: 18 reactions and 27 genes.

reaction | equation | compartment | EC | gene rule | PMID
aldehyde dehydrogenase (aminoacetaldehyde, nad[c]) | Aminoacetaldehyde + H2O + NAD+ <=> Glycine + 2 H+ + NADH | cytosol | 1.2.1.3 | ABWM_RS0112125 or ABWM_RS0102875 or ABWM_RS0109495 or ABWM_RS0119270 or ABWM_RS0115505 or ABWM_RS0114090 or ABWM_RS0102045 | -
acetate kinase | Acetate + ATP <=> Acetyl phosphate + ADP | cytosol | 2.7.2.1 | ABWM_RS0118550 | -
phosphotransacetylase | Acetyl-CoA + phosphate <=> Acetyl phosphate + CoA | cytosol | 2.3.1.8 | ABWM_RS0118545 | -
2-Oxogluterate synthase | CO2 + NADH + Succinyl-CoA => 2-Oxoglutarate + CoA + NAD+ | cytosol | 1.2.4.2, 1.8.1.4, 2.3.1.61 | ABWM_RS0105910 or ABWM_RS0105900 or ABWM_RS0105905 | -
alcohol dehydrogenase (glycerol) | D-Glyceraldehyde + H+ + NADH <=> Glycerol + NAD+ | cytosol | 1.1.1.1 | ABWM_RS0117805 or ABWM_RS0102100 or ABWM_RS0114075 or ABWM_RS0111440 or ABWM_RS0111930 or ABWM_RS0119795 | -
L-Lactate dehydrogenase, irreversible | 2 Ferricytochrome c + L-lactate => 2 Ferrocytochrome C + 2 H+ + Pyruvate | cytosol | - | ABWM_RS0110940 | -
D-Lactate Dehydrogenase | D-lactate + NAD+ <=> H+ + NADH + Pyruvate | cytosol | 1.1.1.28 | ABWM_RS0110935 | -
pyruvate decarboxylase | H+ + Pyruvate => Acetaldehyde + CO2 | cytosol | 4.1.1.1 | ABWM_RS0102865 | -
acetaldehyde dehydrogenase (acetylating) | Acetaldehyde + CoA + NAD+ <=> Acetyl-CoA + H+ + NADH | cytosol | 1.2.1.10 | - | -
Acetyl-CoA:carbon-dioxide ligase (ADP-forming) | Acetyl-CoA + Carboxybiotin-carboxyl-carrier protein => Holocarboxylase (biotin covalent bound to Lys residue of apoC) + Malonyl-CoA | cytosol | 6.4.1.2 | ABWM_RS0107175 and ABWM_RS0104255 | -
L-Lactate dehydrogenase (ubiquinone) | L-lactate + Ubiquinone-8 => Pyruvate + Ubiquinol-8 | cytosol | 1.1.2.3 | ABWM_RS0110940 | -
L-Lactate dehydrogenase (menaquinone) | L-lactate + Menaquinone 8 => Menaquinol 8 + Pyruvate | cytosol | 1.1.2.3 | ABWM_RS0110940 | -
Malic Enzyme (NADP) | L-malate + NADP+ => CO2 + NADPH + Pyruvate | cytosol | 1.1.1.40 | ABWM_RS0107700 | -
phosphoenolpyruvate carboxylase, reversible | H+ + Oxaloacetate + phosphate <=> CO2 + H2O + Phosphoenolpyruvate | cytosol | 4.1.1.31 | ABWM_RS0112000 | -
D-Lactate dehydrogenase irreversible | 2 Ferricytochrome c + D-lactate => 2 Ferrocytochrome C + 2 H+ + Pyruvate | cytosol | 1.1.2.4, 1.1.2.5 | ABWM_RS0110935 | -
Hydroxyacylglutathione Hydrolase | H2O + (R)-S-lactoylglutathionate(1-) => Reduced glutathione + H+ + D-lactate | cytosol | 3.1.2.6 | ABWM_RS0109665 | -
Lactoylglutathione Lyase | Reduced glutathione + methylglyoxal => (R)-S-lactoylglutathionate(1-) | cytosol | 4.4.1.5 | ABWM_RS0102755 | -
D-lactate dehydrogenase | D-lactate + Ubiquinone-8 => Pyruvate + Ubiquinol-8 | cytosol | 1.1.2.4 | ABWM_RS0110935 | -

Genes: ABWM_RS0112125, ABWM_RS0102875, ABWM_RS0109495, ABWM_RS0119270, ABWM_RS0115505, ABWM_RS0114090, ABWM_RS0102045, ABWM_RS0107175, ABWM_RS0104255, ABWM_RS0118550, ABWM_RS0105910, ABWM_RS0105900, ABWM_RS0105905, ABWM_RS0117805, ABWM_RS0102100, ABWM_RS0114075, ABWM_RS0111440, ABWM_RS0111930, ABWM_RS0119795, ABWM_RS0110935, ABWM_RS0109665, ABWM_RS0102755, ABWM_RS0110940, ABWM_RS0107700, ABWM_RS0112000, ABWM_RS0118545, ABWM_RS0102865

Subsystem: Pyruvate metabolism